# Chlorocyclohexane and chlorobenzene degradation - Stenotrophomonas maltophilia D457
KEGG pathway smz00361
Organism: Stenotrophomonas maltophilia D457 (Prokaryotes > Bacteria > other Gammaproteobacteria > Stenotrophomonas)
Derived from the reference map by orthology, which does not show that the pathway is active here.
Class: Metabolism > Xenobiotics biodegradation and metabolism

## Reactions
* 2,5-Dichloro-carboxymethylenebut-2-en-4-olide => 2,5-Dichloro-4-oxohex-2-enedioate. 2,5-Dichloro-carboxymethylenebut-2-en-4-olide + H2O <=> 2,5-Dichloro-4-oxohex-2-enedioate (R06835, EC 3.1.1.45). Catalysed by carboxymethylenebutenolidase: clcD (SMD_3022).
* cis-2-Chloro-4-carboxymethylenebut-2-en-1,4-olide => 2-Chloromaleylacetate. cis-2-Chloro-4-carboxymethylenebut-2-en-1,4-olide + H2O <=> 2-Chloromaleylacetate (R05511, EC 3.1.1.45). Catalysed by carboxymethylenebutenolidase: clcD.
* trans-4-Carboxymethylenebut-2-en-4-olide => 2-Maleylacetate. trans-4-Carboxymethylenebut-2-en-4-olide + H2O <=> 2-Maleylacetate (R06838, EC 3.1.1.45). Catalysed by carboxymethylenebutenolidase: clcD.
* cis-4-Carboxymethylenebut-2-en-4-olide => 2-Maleylacetate. cis-4-Carboxymethylenebut-2-en-4-olide + H2O <=> 2-Maleylacetate (R03893, EC 3.1.1.45). Catalysed by carboxymethylenebutenolidase: clcD.
* Protoanemonin => cis-Acetylacrylate. Protoanemonin + H2O <=> cis-Acetylacrylate (R05510, EC 3.1.1.45). Catalysed by carboxymethylenebutenolidase: clcD.
* 2,3,5-Trichlorodienelactone => 2,3,5-Trichloromaleylacetate. 2,3,5-Trichlorodienelactone + H2O <=> 2,3,5-Trichloromaleylacetate (R09136, EC 3.1.1.45). Catalysed by carboxymethylenebutenolidase: clcD.
